Reactions with no subsystem in Komagataella phaffii GS115 (part 107 of 129)
Subsystem of modelPP_Glucoseoxidase (edkerk/pcSecYeastSpecies), a genome-scale metabolic model of Komagataella phaffii GS115. It holds 18094 reactions and 849 genes.

16051. r_PAS_chr4_0245_peptide_translation
   870 H2O + 435 ATP + 435 GTP + 5 L-Tyrosyl-tRNA(Tyr) + 17 L-Alanyl-tRNA(Ala) + 10 L-Arginyl-tRNA(Arg) + 9 L-Asparaginyl-tRNA(Asn) + 10 L-Glutaminyl-tRNA(Gln) + 26 Glycyl-tRNA(Gly) + 3 L-Histidyl-tRNA(His) + 10 L-Isoleucyl-tRNA(Ile) + 21 L-Leucyl-tRNA(Leu) + 12 L-Lysine-tRNA (Lys) + 5 L-Methionyl-tRNA (Met) + 16 L-Phenylalanyl-tRNA(Phe) + 8 L-Prolyl-tRNA(Pro) + 20 L-Seryl-tRNA(Ser) + 13 L-Threonyl-tRNA(Thr) + 3 L-Tryptophanyl-tRNA(Trp) + 11 L-Valyl-tRNA(Val) + 4 L-Aspartyl-tRNA(Asp) + 14 L-Glutamyl-tRNA(Glu) => 870 H+ + 870 Phosphate + 435 ADP + 435 GDP + 5 tRNA(Tyr) + 17 tRNA(Ala) + 10 tRNA(Arg) + 9 tRNA(Asn) + 10 tRNA(Gln) + 26 tRNA(Gly) + 3 tRNA(His) + 10 tRNA(Ile) + 21 tRNA(Leu) + 12 tRNA(Lys) + 5 tRNA(Met) + 16 tRNA(Phe) + 8 tRNA(Pro) + 20 tRNA(Ser) + 13 tRNA(Thr) + 3 tRNA(Trp) + 11 tRNA(Val) + 4 tRNA(Asp) + 14 tRNA (Glu) + PAS_chr4_0245_peptide  (cytoplasm)

16052. r_PAS_chr4_0247_peptide_translation
   850 H2O + 425 ATP + 425 GTP + 11 L-Tyrosyl-tRNA(Tyr) + 6 L-Alanyl-tRNA(Ala) + 11 L-Arginyl-tRNA(Arg) + 7 L-Asparaginyl-tRNA(Asn) + 2 L-Cysteinyl-tRNA(Cys) + 11 L-Glutaminyl-tRNA(Gln) + 15 Glycyl-tRNA(Gly) + 5 L-Histidyl-tRNA(His) + 17 L-Isoleucyl-tRNA(Ile) + 28 L-Leucyl-tRNA(Leu) + 14 L-Lysine-tRNA (Lys) + 6 L-Methionyl-tRNA (Met) + 6 L-Phenylalanyl-tRNA(Phe) + 12 L-Prolyl-tRNA(Pro) + 20 L-Seryl-tRNA(Ser) + 6 L-Threonyl-tRNA(Thr) + 11 L-Valyl-tRNA(Val) + 12 L-Aspartyl-tRNA(Asp) + 12 L-Glutamyl-tRNA(Glu) => 850 H+ + 850 Phosphate + 425 ADP + 425 GDP + 11 tRNA(Tyr) + 6 tRNA(Ala) + 11 tRNA(Arg) + 7 tRNA(Asn) + 2 tRNA(Cys) + 11 tRNA(Gln) + 15 tRNA(Gly) + 5 tRNA(His) + 17 tRNA(Ile) + 28 tRNA(Leu) + 14 tRNA(Lys) + 6 tRNA(Met) + 6 tRNA(Phe) + 12 tRNA(Pro) + 20 tRNA(Ser) + 6 tRNA(Thr) + 11 tRNA(Val) + 12 tRNA(Asp) + 12 tRNA (Glu) + PAS_chr4_0247_peptide  (cytoplasm)

16053. r_PAS_chr4_0248_peptide_translation
   1626 H2O + 813 ATP + 813 GTP + 17 L-Tyrosyl-tRNA(Tyr) + 37 L-Alanyl-tRNA(Ala) + 14 L-Arginyl-tRNA(Arg) + 15 L-Asparaginyl-tRNA(Asn) + 4 L-Cysteinyl-tRNA(Cys) + 13 L-Glutaminyl-tRNA(Gln) + 32 Glycyl-tRNA(Gly) + 6 L-Histidyl-tRNA(His) + 20 L-Isoleucyl-tRNA(Ile) + 36 L-Leucyl-tRNA(Leu) + 30 L-Lysine-tRNA (Lys) + 10 L-Methionyl-tRNA (Met) + 18 L-Phenylalanyl-tRNA(Phe) + 24 L-Prolyl-tRNA(Pro) + 23 L-Seryl-tRNA(Ser) + 24 L-Threonyl-tRNA(Thr) + 6 L-Tryptophanyl-tRNA(Trp) + 28 L-Valyl-tRNA(Val) + 23 L-Aspartyl-tRNA(Asp) + 26 L-Glutamyl-tRNA(Glu) => 1626 H+ + 1626 Phosphate + 813 ADP + 813 GDP + 17 tRNA(Tyr) + 37 tRNA(Ala) + 14 tRNA(Arg) + 15 tRNA(Asn) + 4 tRNA(Cys) + 13 tRNA(Gln) + 32 tRNA(Gly) + 6 tRNA(His) + 20 tRNA(Ile) + 36 tRNA(Leu) + 30 tRNA(Lys) + 10 tRNA(Met) + 18 tRNA(Phe) + 24 tRNA(Pro) + 23 tRNA(Ser) + 24 tRNA(Thr) + 6 tRNA(Trp) + 28 tRNA(Val) + 23 tRNA(Asp) + 26 tRNA (Glu) + PAS_chr4_0248_peptide  (cytoplasm)

16054. r_PAS_chr4_0254_peptide_translation
   2550 H2O + 1275 ATP + 1275 GTP + 22 L-Tyrosyl-tRNA(Tyr) + 45 L-Alanyl-tRNA(Ala) + 21 L-Arginyl-tRNA(Arg) + 31 L-Asparaginyl-tRNA(Asn) + 13 L-Cysteinyl-tRNA(Cys) + 28 L-Glutaminyl-tRNA(Gln) + 41 Glycyl-tRNA(Gly) + 12 L-Histidyl-tRNA(His) + 46 L-Isoleucyl-tRNA(Ile) + 60 L-Leucyl-tRNA(Leu) + 46 L-Lysine-tRNA (Lys) + 16 L-Methionyl-tRNA (Met) + 28 L-Phenylalanyl-tRNA(Phe) + 28 L-Prolyl-tRNA(Pro) + 47 L-Seryl-tRNA(Ser) + 29 L-Threonyl-tRNA(Thr) + 10 L-Tryptophanyl-tRNA(Trp) + 45 L-Valyl-tRNA(Val) + 34 L-Aspartyl-tRNA(Asp) + 35 L-Glutamyl-tRNA(Glu) => 2550 H+ + 2550 Phosphate + 1275 ADP + 1275 GDP + 22 tRNA(Tyr) + 45 tRNA(Ala) + 21 tRNA(Arg) + 31 tRNA(Asn) + 13 tRNA(Cys) + 28 tRNA(Gln) + 41 tRNA(Gly) + 12 tRNA(His) + 46 tRNA(Ile) + 60 tRNA(Leu) + 46 tRNA(Lys) + 16 tRNA(Met) + 28 tRNA(Phe) + 28 tRNA(Pro) + 47 tRNA(Ser) + 29 tRNA(Thr) + 10 tRNA(Trp) + 45 tRNA(Val) + 34 tRNA(Asp) + 35 tRNA (Glu) + PAS_chr4_0254_peptide  (cytoplasm)

16055. r_PAS_chr4_0255_peptide_translation
   462 H2O + 231 ATP + 231 GTP + L-Tyrosyl-tRNA(Tyr) + 12 L-Alanyl-tRNA(Ala) + 5 L-Arginyl-tRNA(Arg) + 6 L-Asparaginyl-tRNA(Asn) + 4 L-Glutaminyl-tRNA(Gln) + 3 Glycyl-tRNA(Gly) + 4 L-Histidyl-tRNA(His) + 4 L-Isoleucyl-tRNA(Ile) + 12 L-Leucyl-tRNA(Leu) + 16 L-Lysine-tRNA (Lys) + 2 L-Methionyl-tRNA (Met) + 3 L-Phenylalanyl-tRNA(Phe) + 2 L-Prolyl-tRNA(Pro) + 6 L-Seryl-tRNA(Ser) + 4 L-Threonyl-tRNA(Thr) + L-Tryptophanyl-tRNA(Trp) + 6 L-Valyl-tRNA(Val) + 8 L-Aspartyl-tRNA(Asp) + 16 L-Glutamyl-tRNA(Glu) => 462 H+ + 462 Phosphate + 231 ADP + 231 GDP + tRNA(Tyr) + 12 tRNA(Ala) + 5 tRNA(Arg) + 6 tRNA(Asn) + 4 tRNA(Gln) + 3 tRNA(Gly) + 4 tRNA(His) + 4 tRNA(Ile) + 12 tRNA(Leu) + 16 tRNA(Lys) + 2 tRNA(Met) + 3 tRNA(Phe) + 2 tRNA(Pro) + 6 tRNA(Ser) + 4 tRNA(Thr) + tRNA(Trp) + 6 tRNA(Val) + 8 tRNA(Asp) + 16 tRNA (Glu) + PAS_chr4_0255_peptide  (cytoplasm)

16056. r_PAS_chr4_0259_peptide_translation
   1982 H2O + 991 ATP + 991 GTP + 13 L-Tyrosyl-tRNA(Tyr) + 36 L-Alanyl-tRNA(Ala) + 22 L-Arginyl-tRNA(Arg) + 20 L-Asparaginyl-tRNA(Asn) + 7 L-Cysteinyl-tRNA(Cys) + 18 L-Glutaminyl-tRNA(Gln) + 30 Glycyl-tRNA(Gly) + 23 L-Histidyl-tRNA(His) + 36 L-Isoleucyl-tRNA(Ile) + 36 L-Leucyl-tRNA(Leu) + 33 L-Lysine-tRNA (Lys) + 11 L-Methionyl-tRNA (Met) + 26 L-Phenylalanyl-tRNA(Phe) + 19 L-Prolyl-tRNA(Pro) + 37 L-Seryl-tRNA(Ser) + 31 L-Threonyl-tRNA(Thr) + 16 L-Tryptophanyl-tRNA(Trp) + 36 L-Valyl-tRNA(Val) + 21 L-Aspartyl-tRNA(Asp) + 24 L-Glutamyl-tRNA(Glu) => 1982 H+ + 1982 Phosphate + 991 ADP + 991 GDP + 13 tRNA(Tyr) + 36 tRNA(Ala) + 22 tRNA(Arg) + 20 tRNA(Asn) + 7 tRNA(Cys) + 18 tRNA(Gln) + 30 tRNA(Gly) + 23 tRNA(His) + 36 tRNA(Ile) + 36 tRNA(Leu) + 33 tRNA(Lys) + 11 tRNA(Met) + 26 tRNA(Phe) + 19 tRNA(Pro) + 37 tRNA(Ser) + 31 tRNA(Thr) + 16 tRNA(Trp) + 36 tRNA(Val) + 21 tRNA(Asp) + 24 tRNA (Glu) + PAS_chr4_0259_peptide  (cytoplasm)

16057. r_PAS_chr4_0264_peptide_translation
   986 H2O + 493 ATP + 493 GTP + 8 L-Tyrosyl-tRNA(Tyr) + 21 L-Alanyl-tRNA(Ala) + 8 L-Arginyl-tRNA(Arg) + 8 L-Asparaginyl-tRNA(Asn) + 7 L-Cysteinyl-tRNA(Cys) + 8 L-Glutaminyl-tRNA(Gln) + 17 Glycyl-tRNA(Gly) + 4 L-Histidyl-tRNA(His) + 7 L-Isoleucyl-tRNA(Ile) + 30 L-Leucyl-tRNA(Leu) + 11 L-Lysine-tRNA (Lys) + 5 L-Methionyl-tRNA (Met) + 20 L-Phenylalanyl-tRNA(Phe) + 6 L-Prolyl-tRNA(Pro) + 24 L-Seryl-tRNA(Ser) + 9 L-Threonyl-tRNA(Thr) + 9 L-Tryptophanyl-tRNA(Trp) + 25 L-Valyl-tRNA(Val) + 5 L-Aspartyl-tRNA(Asp) + 14 L-Glutamyl-tRNA(Glu) => 986 H+ + 986 Phosphate + 493 ADP + 493 GDP + 8 tRNA(Tyr) + 21 tRNA(Ala) + 8 tRNA(Arg) + 8 tRNA(Asn) + 7 tRNA(Cys) + 8 tRNA(Gln) + 17 tRNA(Gly) + 4 tRNA(His) + 7 tRNA(Ile) + 30 tRNA(Leu) + 11 tRNA(Lys) + 5 tRNA(Met) + 20 tRNA(Phe) + 6 tRNA(Pro) + 24 tRNA(Ser) + 9 tRNA(Thr) + 9 tRNA(Trp) + 25 tRNA(Val) + 5 tRNA(Asp) + 14 tRNA (Glu) + PAS_chr4_0264_peptide  (cytoplasm)

16058. r_PAS_chr4_0266_peptide_translation
   2014 H2O + 1007 ATP + 1007 GTP + 24 L-Tyrosyl-tRNA(Tyr) + 28 L-Alanyl-tRNA(Ala) + 31 L-Arginyl-tRNA(Arg) + 22 L-Asparaginyl-tRNA(Asn) + 7 L-Cysteinyl-tRNA(Cys) + 22 L-Glutaminyl-tRNA(Gln) + 27 Glycyl-tRNA(Gly) + 17 L-Histidyl-tRNA(His) + 25 L-Isoleucyl-tRNA(Ile) + 40 L-Leucyl-tRNA(Leu) + 36 L-Lysine-tRNA (Lys) + 16 L-Methionyl-tRNA (Met) + 20 L-Phenylalanyl-tRNA(Phe) + 21 L-Prolyl-tRNA(Pro) + 30 L-Seryl-tRNA(Ser) + 29 L-Threonyl-tRNA(Thr) + 4 L-Tryptophanyl-tRNA(Trp) + 36 L-Valyl-tRNA(Val) + 28 L-Aspartyl-tRNA(Asp) + 40 L-Glutamyl-tRNA(Glu) => 2014 H+ + 2014 Phosphate + 1007 ADP + 1007 GDP + 24 tRNA(Tyr) + 28 tRNA(Ala) + 31 tRNA(Arg) + 22 tRNA(Asn) + 7 tRNA(Cys) + 22 tRNA(Gln) + 27 tRNA(Gly) + 17 tRNA(His) + 25 tRNA(Ile) + 40 tRNA(Leu) + 36 tRNA(Lys) + 16 tRNA(Met) + 20 tRNA(Phe) + 21 tRNA(Pro) + 30 tRNA(Ser) + 29 tRNA(Thr) + 4 tRNA(Trp) + 36 tRNA(Val) + 28 tRNA(Asp) + 40 tRNA (Glu) + PAS_chr4_0266_peptide  (cytoplasm)

16059. r_PAS_chr4_0269_peptide_translation
   3746 H2O + 1873 ATP + 1873 GTP + 14 L-Tyrosyl-tRNA(Tyr) + 37 L-Alanyl-tRNA(Ala) + 47 L-Arginyl-tRNA(Arg) + 47 L-Asparaginyl-tRNA(Asn) + 8 L-Cysteinyl-tRNA(Cys) + 50 L-Glutaminyl-tRNA(Gln) + 41 Glycyl-tRNA(Gly) + 12 L-Histidyl-tRNA(His) + 49 L-Isoleucyl-tRNA(Ile) + 101 L-Leucyl-tRNA(Leu) + 86 L-Lysine-tRNA (Lys) + 15 L-Methionyl-tRNA (Met) + 38 L-Phenylalanyl-tRNA(Phe) + 21 L-Prolyl-tRNA(Pro) + 80 L-Seryl-tRNA(Ser) + 49 L-Threonyl-tRNA(Thr) + 6 L-Tryptophanyl-tRNA(Trp) + 52 L-Valyl-tRNA(Val) + 83 L-Aspartyl-tRNA(Asp) + 100 L-Glutamyl-tRNA(Glu) => 3746 H+ + 3746 Phosphate + 1873 ADP + 1873 GDP + 14 tRNA(Tyr) + 37 tRNA(Ala) + 47 tRNA(Arg) + 47 tRNA(Asn) + 8 tRNA(Cys) + 50 tRNA(Gln) + 41 tRNA(Gly) + 12 tRNA(His) + 49 tRNA(Ile) + 101 tRNA(Leu) + 86 tRNA(Lys) + 15 tRNA(Met) + 38 tRNA(Phe) + 21 tRNA(Pro) + 80 tRNA(Ser) + 49 tRNA(Thr) + 6 tRNA(Trp) + 52 tRNA(Val) + 83 tRNA(Asp) + 100 tRNA (Glu) + PAS_chr4_0269_peptide  (cytoplasm)

16060. r_PAS_chr4_0272_peptide_translation
   2302 H2O + 1151 ATP + 1151 GTP + 13 L-Tyrosyl-tRNA(Tyr) + 52 L-Alanyl-tRNA(Ala) + 33 L-Arginyl-tRNA(Arg) + 26 L-Asparaginyl-tRNA(Asn) + 5 L-Cysteinyl-tRNA(Cys) + 14 L-Glutaminyl-tRNA(Gln) + 46 Glycyl-tRNA(Gly) + 10 L-Histidyl-tRNA(His) + 38 L-Isoleucyl-tRNA(Ile) + 56 L-Leucyl-tRNA(Leu) + 35 L-Lysine-tRNA (Lys) + 11 L-Methionyl-tRNA (Met) + 24 L-Phenylalanyl-tRNA(Phe) + 26 L-Prolyl-tRNA(Pro) + 37 L-Seryl-tRNA(Ser) + 29 L-Threonyl-tRNA(Thr) + 5 L-Tryptophanyl-tRNA(Trp) + 37 L-Valyl-tRNA(Val) + 38 L-Aspartyl-tRNA(Asp) + 40 L-Glutamyl-tRNA(Glu) => 2302 H+ + 2302 Phosphate + 1151 ADP + 1151 GDP + 13 tRNA(Tyr) + 52 tRNA(Ala) + 33 tRNA(Arg) + 26 tRNA(Asn) + 5 tRNA(Cys) + 14 tRNA(Gln) + 46 tRNA(Gly) + 10 tRNA(His) + 38 tRNA(Ile) + 56 tRNA(Leu) + 35 tRNA(Lys) + 11 tRNA(Met) + 24 tRNA(Phe) + 26 tRNA(Pro) + 37 tRNA(Ser) + 29 tRNA(Thr) + 5 tRNA(Trp) + 37 tRNA(Val) + 38 tRNA(Asp) + 40 tRNA (Glu) + PAS_chr4_0272_peptide  (cytoplasm)

16061. r_PAS_chr4_0276_peptide_translation
   1990 H2O + 995 ATP + 995 GTP + 14 L-Tyrosyl-tRNA(Tyr) + 31 L-Alanyl-tRNA(Ala) + 22 L-Arginyl-tRNA(Arg) + 22 L-Asparaginyl-tRNA(Asn) + 25 L-Glutaminyl-tRNA(Gln) + 30 Glycyl-tRNA(Gly) + 12 L-Histidyl-tRNA(His) + 24 L-Isoleucyl-tRNA(Ile) + 55 L-Leucyl-tRNA(Leu) + 41 L-Lysine-tRNA (Lys) + 15 L-Methionyl-tRNA (Met) + 27 L-Phenylalanyl-tRNA(Phe) + 22 L-Prolyl-tRNA(Pro) + 29 L-Seryl-tRNA(Ser) + 23 L-Threonyl-tRNA(Thr) + 8 L-Tryptophanyl-tRNA(Trp) + 27 L-Valyl-tRNA(Val) + 36 L-Aspartyl-tRNA(Asp) + 34 L-Glutamyl-tRNA(Glu) => 1990 H+ + 1990 Phosphate + 995 ADP + 995 GDP + 14 tRNA(Tyr) + 31 tRNA(Ala) + 22 tRNA(Arg) + 22 tRNA(Asn) + 25 tRNA(Gln) + 30 tRNA(Gly) + 12 tRNA(His) + 24 tRNA(Ile) + 55 tRNA(Leu) + 41 tRNA(Lys) + 15 tRNA(Met) + 27 tRNA(Phe) + 22 tRNA(Pro) + 29 tRNA(Ser) + 23 tRNA(Thr) + 8 tRNA(Trp) + 27 tRNA(Val) + 36 tRNA(Asp) + 34 tRNA (Glu) + PAS_chr4_0276_peptide  (cytoplasm)

16062. r_PAS_chr4_0280_peptide_translation
   966 H2O + 483 ATP + 483 GTP + 10 L-Tyrosyl-tRNA(Tyr) + 15 L-Alanyl-tRNA(Ala) + 9 L-Arginyl-tRNA(Arg) + 9 L-Asparaginyl-tRNA(Asn) + 6 L-Cysteinyl-tRNA(Cys) + 9 L-Glutaminyl-tRNA(Gln) + 14 Glycyl-tRNA(Gly) + 5 L-Histidyl-tRNA(His) + 18 L-Isoleucyl-tRNA(Ile) + 21 L-Leucyl-tRNA(Leu) + 15 L-Lysine-tRNA (Lys) + 9 L-Methionyl-tRNA (Met) + 5 L-Phenylalanyl-tRNA(Phe) + 10 L-Prolyl-tRNA(Pro) + 18 L-Seryl-tRNA(Ser) + 16 L-Threonyl-tRNA(Thr) + 3 L-Tryptophanyl-tRNA(Trp) + 18 L-Valyl-tRNA(Val) + 11 L-Aspartyl-tRNA(Asp) + 20 L-Glutamyl-tRNA(Glu) => 966 H+ + 966 Phosphate + 483 ADP + 483 GDP + 10 tRNA(Tyr) + 15 tRNA(Ala) + 9 tRNA(Arg) + 9 tRNA(Asn) + 6 tRNA(Cys) + 9 tRNA(Gln) + 14 tRNA(Gly) + 5 tRNA(His) + 18 tRNA(Ile) + 21 tRNA(Leu) + 15 tRNA(Lys) + 9 tRNA(Met) + 5 tRNA(Phe) + 10 tRNA(Pro) + 18 tRNA(Ser) + 16 tRNA(Thr) + 3 tRNA(Trp) + 18 tRNA(Val) + 11 tRNA(Asp) + 20 tRNA (Glu) + PAS_chr4_0280_peptide  (cytoplasm)

16063. r_PAS_chr4_0283_peptide_translation
   774 H2O + 387 ATP + 387 GTP + 15 L-Tyrosyl-tRNA(Tyr) + 12 L-Alanyl-tRNA(Ala) + 9 L-Arginyl-tRNA(Arg) + 10 L-Asparaginyl-tRNA(Asn) + 6 L-Glutaminyl-tRNA(Gln) + 11 Glycyl-tRNA(Gly) + 2 L-Histidyl-tRNA(His) + 8 L-Isoleucyl-tRNA(Ile) + 15 L-Leucyl-tRNA(Leu) + 14 L-Lysine-tRNA (Lys) + 6 L-Methionyl-tRNA (Met) + 11 L-Phenylalanyl-tRNA(Phe) + 13 L-Prolyl-tRNA(Pro) + 16 L-Seryl-tRNA(Ser) + 10 L-Threonyl-tRNA(Thr) + 4 L-Tryptophanyl-tRNA(Trp) + 9 L-Valyl-tRNA(Val) + 10 L-Aspartyl-tRNA(Asp) + 12 L-Glutamyl-tRNA(Glu) => 774 H+ + 774 Phosphate + 387 ADP + 387 GDP + 15 tRNA(Tyr) + 12 tRNA(Ala) + 9 tRNA(Arg) + 10 tRNA(Asn) + 6 tRNA(Gln) + 11 tRNA(Gly) + 2 tRNA(His) + 8 tRNA(Ile) + 15 tRNA(Leu) + 14 tRNA(Lys) + 6 tRNA(Met) + 11 tRNA(Phe) + 13 tRNA(Pro) + 16 tRNA(Ser) + 10 tRNA(Thr) + 4 tRNA(Trp) + 9 tRNA(Val) + 10 tRNA(Asp) + 12 tRNA (Glu) + PAS_chr4_0283_peptide  (cytoplasm)

16064. r_PAS_chr4_0284_peptide_translation
   414 H2O + 207 ATP + 207 GTP + 2 L-Tyrosyl-tRNA(Tyr) + 12 L-Alanyl-tRNA(Ala) + L-Arginyl-tRNA(Arg) + 3 L-Asparaginyl-tRNA(Asn) + 2 L-Cysteinyl-tRNA(Cys) + 4 L-Glutaminyl-tRNA(Gln) + 4 Glycyl-tRNA(Gly) + 7 L-Isoleucyl-tRNA(Ile) + 5 L-Leucyl-tRNA(Leu) + 9 L-Lysine-tRNA (Lys) + 4 L-Methionyl-tRNA (Met) + 9 L-Phenylalanyl-tRNA(Phe) + 3 L-Prolyl-tRNA(Pro) + 6 L-Seryl-tRNA(Ser) + 6 L-Threonyl-tRNA(Thr) + L-Tryptophanyl-tRNA(Trp) + 12 L-Valyl-tRNA(Val) + 5 L-Aspartyl-tRNA(Asp) + 8 L-Glutamyl-tRNA(Glu) => 414 H+ + 414 Phosphate + 207 ADP + 207 GDP + 2 tRNA(Tyr) + 12 tRNA(Ala) + tRNA(Arg) + 3 tRNA(Asn) + 2 tRNA(Cys) + 4 tRNA(Gln) + 4 tRNA(Gly) + 7 tRNA(Ile) + 5 tRNA(Leu) + 9 tRNA(Lys) + 4 tRNA(Met) + 9 tRNA(Phe) + 3 tRNA(Pro) + 6 tRNA(Ser) + 6 tRNA(Thr) + tRNA(Trp) + 12 tRNA(Val) + 5 tRNA(Asp) + 8 tRNA (Glu) + PAS_chr4_0284_peptide  (cytoplasm)

16065. r_PAS_chr4_0285_peptide_translation
   1258 H2O + 629 ATP + 629 GTP + 6 L-Tyrosyl-tRNA(Tyr) + 28 L-Alanyl-tRNA(Ala) + 10 L-Arginyl-tRNA(Arg) + 14 L-Asparaginyl-tRNA(Asn) + 3 L-Cysteinyl-tRNA(Cys) + 8 L-Glutaminyl-tRNA(Gln) + 23 Glycyl-tRNA(Gly) + 4 L-Histidyl-tRNA(His) + 22 L-Isoleucyl-tRNA(Ile) + 36 L-Leucyl-tRNA(Leu) + 24 L-Lysine-tRNA (Lys) + 7 L-Methionyl-tRNA (Met) + 10 L-Phenylalanyl-tRNA(Phe) + 9 L-Prolyl-tRNA(Pro) + 22 L-Seryl-tRNA(Ser) + 14 L-Threonyl-tRNA(Thr) + 2 L-Tryptophanyl-tRNA(Trp) + 23 L-Valyl-tRNA(Val) + 21 L-Aspartyl-tRNA(Asp) + 28 L-Glutamyl-tRNA(Glu) => 1258 H+ + 1258 Phosphate + 629 ADP + 629 GDP + 6 tRNA(Tyr) + 28 tRNA(Ala) + 10 tRNA(Arg) + 14 tRNA(Asn) + 3 tRNA(Cys) + 8 tRNA(Gln) + 23 tRNA(Gly) + 4 tRNA(His) + 22 tRNA(Ile) + 36 tRNA(Leu) + 24 tRNA(Lys) + 7 tRNA(Met) + 10 tRNA(Phe) + 9 tRNA(Pro) + 22 tRNA(Ser) + 14 tRNA(Thr) + 2 tRNA(Trp) + 23 tRNA(Val) + 21 tRNA(Asp) + 28 tRNA (Glu) + PAS_chr4_0285_peptide  (cytoplasm)

16066. r_PAS_chr4_0287_peptide_translation
   2374 H2O + 1187 ATP + 1187 GTP + 30 L-Tyrosyl-tRNA(Tyr) + 56 L-Alanyl-tRNA(Ala) + 20 L-Arginyl-tRNA(Arg) + 20 L-Asparaginyl-tRNA(Asn) + 11 L-Cysteinyl-tRNA(Cys) + 11 L-Glutaminyl-tRNA(Gln) + 46 Glycyl-tRNA(Gly) + 10 L-Histidyl-tRNA(His) + 44 L-Isoleucyl-tRNA(Ile) + 61 L-Leucyl-tRNA(Leu) + 31 L-Lysine-tRNA (Lys) + 14 L-Methionyl-tRNA (Met) + 45 L-Phenylalanyl-tRNA(Phe) + 24 L-Prolyl-tRNA(Pro) + 51 L-Seryl-tRNA(Ser) + 25 L-Threonyl-tRNA(Thr) + 9 L-Tryptophanyl-tRNA(Trp) + 46 L-Valyl-tRNA(Val) + 16 L-Aspartyl-tRNA(Asp) + 23 L-Glutamyl-tRNA(Glu) => 2374 H+ + 2374 Phosphate + 1187 ADP + 1187 GDP + 30 tRNA(Tyr) + 56 tRNA(Ala) + 20 tRNA(Arg) + 20 tRNA(Asn) + 11 tRNA(Cys) + 11 tRNA(Gln) + 46 tRNA(Gly) + 10 tRNA(His) + 44 tRNA(Ile) + 61 tRNA(Leu) + 31 tRNA(Lys) + 14 tRNA(Met) + 45 tRNA(Phe) + 24 tRNA(Pro) + 51 tRNA(Ser) + 25 tRNA(Thr) + 9 tRNA(Trp) + 46 tRNA(Val) + 16 tRNA(Asp) + 23 tRNA (Glu) + PAS_chr4_0287_peptide  (cytoplasm)

16067. r_PAS_chr4_0294_peptide_translation
   1462 H2O + 731 ATP + 731 GTP + 6 L-Tyrosyl-tRNA(Tyr) + 41 L-Alanyl-tRNA(Ala) + 10 L-Arginyl-tRNA(Arg) + 14 L-Asparaginyl-tRNA(Asn) + 3 L-Cysteinyl-tRNA(Cys) + 12 L-Glutaminyl-tRNA(Gln) + 26 Glycyl-tRNA(Gly) + 6 L-Histidyl-tRNA(His) + 20 L-Isoleucyl-tRNA(Ile) + 41 L-Leucyl-tRNA(Leu) + 14 L-Lysine-tRNA (Lys) + 10 L-Methionyl-tRNA (Met) + 16 L-Phenylalanyl-tRNA(Phe) + 22 L-Prolyl-tRNA(Pro) + 34 L-Seryl-tRNA(Ser) + 25 L-Threonyl-tRNA(Thr) + 4 L-Tryptophanyl-tRNA(Trp) + 28 L-Valyl-tRNA(Val) + 19 L-Aspartyl-tRNA(Asp) + 14 L-Glutamyl-tRNA(Glu) => 1462 H+ + 1462 Phosphate + 731 ADP + 731 GDP + 6 tRNA(Tyr) + 41 tRNA(Ala) + 10 tRNA(Arg) + 14 tRNA(Asn) + 3 tRNA(Cys) + 12 tRNA(Gln) + 26 tRNA(Gly) + 6 tRNA(His) + 20 tRNA(Ile) + 41 tRNA(Leu) + 14 tRNA(Lys) + 10 tRNA(Met) + 16 tRNA(Phe) + 22 tRNA(Pro) + 34 tRNA(Ser) + 25 tRNA(Thr) + 4 tRNA(Trp) + 28 tRNA(Val) + 19 tRNA(Asp) + 14 tRNA (Glu) + PAS_chr4_0294_peptide  (cytoplasm)

16068. r_PAS_chr4_0300_peptide_translation
   1698 H2O + 849 ATP + 849 GTP + 6 L-Tyrosyl-tRNA(Tyr) + 39 L-Alanyl-tRNA(Ala) + 22 L-Arginyl-tRNA(Arg) + 20 L-Asparaginyl-tRNA(Asn) + 2 L-Cysteinyl-tRNA(Cys) + 20 L-Glutaminyl-tRNA(Gln) + 24 Glycyl-tRNA(Gly) + 3 L-Histidyl-tRNA(His) + 25 L-Isoleucyl-tRNA(Ile) + 47 L-Leucyl-tRNA(Leu) + 34 L-Lysine-tRNA (Lys) + 10 L-Methionyl-tRNA (Met) + 13 L-Phenylalanyl-tRNA(Phe) + 17 L-Prolyl-tRNA(Pro) + 21 L-Seryl-tRNA(Ser) + 22 L-Threonyl-tRNA(Thr) + L-Tryptophanyl-tRNA(Trp) + 29 L-Valyl-tRNA(Val) + 36 L-Aspartyl-tRNA(Asp) + 33 L-Glutamyl-tRNA(Glu) => 1698 H+ + 1698 Phosphate + 849 ADP + 849 GDP + 6 tRNA(Tyr) + 39 tRNA(Ala) + 22 tRNA(Arg) + 20 tRNA(Asn) + 2 tRNA(Cys) + 20 tRNA(Gln) + 24 tRNA(Gly) + 3 tRNA(His) + 25 tRNA(Ile) + 47 tRNA(Leu) + 34 tRNA(Lys) + 10 tRNA(Met) + 13 tRNA(Phe) + 17 tRNA(Pro) + 21 tRNA(Ser) + 22 tRNA(Thr) + tRNA(Trp) + 29 tRNA(Val) + 36 tRNA(Asp) + 33 tRNA (Glu) + PAS_chr4_0300_peptide  (cytoplasm)

16069. r_PAS_chr4_0302_peptide_translation
   5846 H2O + 2923 ATP + 2923 GTP + 36 L-Tyrosyl-tRNA(Tyr) + 96 L-Alanyl-tRNA(Ala) + 77 L-Arginyl-tRNA(Arg) + 75 L-Asparaginyl-tRNA(Asn) + 23 L-Cysteinyl-tRNA(Cys) + 51 L-Glutaminyl-tRNA(Gln) + 102 Glycyl-tRNA(Gly) + 28 L-Histidyl-tRNA(His) + 93 L-Isoleucyl-tRNA(Ile) + 147 L-Leucyl-tRNA(Leu) + 112 L-Lysine-tRNA (Lys) + 34 L-Methionyl-tRNA (Met) + 55 L-Phenylalanyl-tRNA(Phe) + 65 L-Prolyl-tRNA(Pro) + 99 L-Seryl-tRNA(Ser) + 73 L-Threonyl-tRNA(Thr) + 8 L-Tryptophanyl-tRNA(Trp) + 107 L-Valyl-tRNA(Val) + 92 L-Aspartyl-tRNA(Asp) + 88 L-Glutamyl-tRNA(Glu) => 5846 H+ + 5846 Phosphate + 2923 ADP + 2923 GDP + 36 tRNA(Tyr) + 96 tRNA(Ala) + 77 tRNA(Arg) + 75 tRNA(Asn) + 23 tRNA(Cys) + 51 tRNA(Gln) + 102 tRNA(Gly) + 28 tRNA(His) + 93 tRNA(Ile) + 147 tRNA(Leu) + 112 tRNA(Lys) + 34 tRNA(Met) + 55 tRNA(Phe) + 65 tRNA(Pro) + 99 tRNA(Ser) + 73 tRNA(Thr) + 8 tRNA(Trp) + 107 tRNA(Val) + 92 tRNA(Asp) + 88 tRNA (Glu) + PAS_chr4_0302_peptide  (cytoplasm)

16070. r_PAS_chr4_0311_peptide_translation
   1502 H2O + 751 ATP + 751 GTP + 14 L-Tyrosyl-tRNA(Tyr) + 23 L-Alanyl-tRNA(Ala) + 9 L-Arginyl-tRNA(Arg) + 20 L-Asparaginyl-tRNA(Asn) + 3 L-Cysteinyl-tRNA(Cys) + 21 L-Glutaminyl-tRNA(Gln) + 32 Glycyl-tRNA(Gly) + 5 L-Histidyl-tRNA(His) + 23 L-Isoleucyl-tRNA(Ile) + 40 L-Leucyl-tRNA(Leu) + 31 L-Lysine-tRNA (Lys) + 8 L-Methionyl-tRNA (Met) + 11 L-Phenylalanyl-tRNA(Phe) + 15 L-Prolyl-tRNA(Pro) + 22 L-Seryl-tRNA(Ser) + 28 L-Threonyl-tRNA(Thr) + 5 L-Tryptophanyl-tRNA(Trp) + 26 L-Valyl-tRNA(Val) + 18 L-Aspartyl-tRNA(Asp) + 21 L-Glutamyl-tRNA(Glu) => 1502 H+ + 1502 Phosphate + 751 ADP + 751 GDP + 14 tRNA(Tyr) + 23 tRNA(Ala) + 9 tRNA(Arg) + 20 tRNA(Asn) + 3 tRNA(Cys) + 21 tRNA(Gln) + 32 tRNA(Gly) + 5 tRNA(His) + 23 tRNA(Ile) + 40 tRNA(Leu) + 31 tRNA(Lys) + 8 tRNA(Met) + 11 tRNA(Phe) + 15 tRNA(Pro) + 22 tRNA(Ser) + 28 tRNA(Thr) + 5 tRNA(Trp) + 26 tRNA(Val) + 18 tRNA(Asp) + 21 tRNA (Glu) + PAS_chr4_0311_peptide  (cytoplasm)

16071. r_PAS_chr4_0314_peptide_translation
   2414 H2O + 1207 ATP + 1207 GTP + 18 L-Tyrosyl-tRNA(Tyr) + 40 L-Alanyl-tRNA(Ala) + 25 L-Arginyl-tRNA(Arg) + 35 L-Asparaginyl-tRNA(Asn) + 10 L-Cysteinyl-tRNA(Cys) + 21 L-Glutaminyl-tRNA(Gln) + 37 Glycyl-tRNA(Gly) + 19 L-Histidyl-tRNA(His) + 43 L-Isoleucyl-tRNA(Ile) + 60 L-Leucyl-tRNA(Leu) + 38 L-Lysine-tRNA (Lys) + 19 L-Methionyl-tRNA (Met) + 27 L-Phenylalanyl-tRNA(Phe) + 28 L-Prolyl-tRNA(Pro) + 37 L-Seryl-tRNA(Ser) + 33 L-Threonyl-tRNA(Thr) + 3 L-Tryptophanyl-tRNA(Trp) + 42 L-Valyl-tRNA(Val) + 31 L-Aspartyl-tRNA(Asp) + 37 L-Glutamyl-tRNA(Glu) => 2414 H+ + 2414 Phosphate + 1207 ADP + 1207 GDP + 18 tRNA(Tyr) + 40 tRNA(Ala) + 25 tRNA(Arg) + 35 tRNA(Asn) + 10 tRNA(Cys) + 21 tRNA(Gln) + 37 tRNA(Gly) + 19 tRNA(His) + 43 tRNA(Ile) + 60 tRNA(Leu) + 38 tRNA(Lys) + 19 tRNA(Met) + 27 tRNA(Phe) + 28 tRNA(Pro) + 37 tRNA(Ser) + 33 tRNA(Thr) + 3 tRNA(Trp) + 42 tRNA(Val) + 31 tRNA(Asp) + 37 tRNA (Glu) + PAS_chr4_0314_peptide  (cytoplasm)

16072. r_PAS_chr4_0323_peptide_translation
   1826 H2O + 913 ATP + 913 GTP + 11 L-Tyrosyl-tRNA(Tyr) + 20 L-Alanyl-tRNA(Ala) + 29 L-Arginyl-tRNA(Arg) + 20 L-Asparaginyl-tRNA(Asn) + 7 L-Cysteinyl-tRNA(Cys) + 11 L-Glutaminyl-tRNA(Gln) + 16 Glycyl-tRNA(Gly) + 11 L-Histidyl-tRNA(His) + 26 L-Isoleucyl-tRNA(Ile) + 32 L-Leucyl-tRNA(Leu) + 43 L-Lysine-tRNA (Lys) + 13 L-Methionyl-tRNA (Met) + 23 L-Phenylalanyl-tRNA(Phe) + 25 L-Prolyl-tRNA(Pro) + 41 L-Seryl-tRNA(Ser) + 22 L-Threonyl-tRNA(Thr) + 11 L-Tryptophanyl-tRNA(Trp) + 26 L-Valyl-tRNA(Val) + 33 L-Aspartyl-tRNA(Asp) + 36 L-Glutamyl-tRNA(Glu) => 1826 H+ + 1826 Phosphate + 913 ADP + 913 GDP + 11 tRNA(Tyr) + 20 tRNA(Ala) + 29 tRNA(Arg) + 20 tRNA(Asn) + 7 tRNA(Cys) + 11 tRNA(Gln) + 16 tRNA(Gly) + 11 tRNA(His) + 26 tRNA(Ile) + 32 tRNA(Leu) + 43 tRNA(Lys) + 13 tRNA(Met) + 23 tRNA(Phe) + 25 tRNA(Pro) + 41 tRNA(Ser) + 22 tRNA(Thr) + 11 tRNA(Trp) + 26 tRNA(Val) + 33 tRNA(Asp) + 36 tRNA (Glu) + PAS_chr4_0323_peptide  (cytoplasm)

16073. r_PAS_chr4_0330_peptide_translation
   1774 H2O + 887 ATP + 887 GTP + 21 L-Tyrosyl-tRNA(Tyr) + 46 L-Alanyl-tRNA(Ala) + 13 L-Arginyl-tRNA(Arg) + 18 L-Asparaginyl-tRNA(Asn) + 10 L-Glutaminyl-tRNA(Gln) + 41 Glycyl-tRNA(Gly) + 18 L-Histidyl-tRNA(His) + 24 L-Isoleucyl-tRNA(Ile) + 42 L-Leucyl-tRNA(Leu) + 25 L-Lysine-tRNA (Lys) + 3 L-Methionyl-tRNA (Met) + 24 L-Phenylalanyl-tRNA(Phe) + 23 L-Prolyl-tRNA(Pro) + 30 L-Seryl-tRNA(Ser) + 22 L-Threonyl-tRNA(Thr) + 3 L-Tryptophanyl-tRNA(Trp) + 27 L-Valyl-tRNA(Val) + 22 L-Aspartyl-tRNA(Asp) + 31 L-Glutamyl-tRNA(Glu) => 1774 H+ + 1774 Phosphate + 887 ADP + 887 GDP + 21 tRNA(Tyr) + 46 tRNA(Ala) + 13 tRNA(Arg) + 18 tRNA(Asn) + 10 tRNA(Gln) + 41 tRNA(Gly) + 18 tRNA(His) + 24 tRNA(Ile) + 42 tRNA(Leu) + 25 tRNA(Lys) + 3 tRNA(Met) + 24 tRNA(Phe) + 23 tRNA(Pro) + 30 tRNA(Ser) + 22 tRNA(Thr) + 3 tRNA(Trp) + 27 tRNA(Val) + 22 tRNA(Asp) + 31 tRNA (Glu) + PAS_chr4_0330_peptide  (cytoplasm)

16074. r_PAS_chr4_0335_peptide_translation
   1746 H2O + 873 ATP + 873 GTP + 15 L-Tyrosyl-tRNA(Tyr) + 24 L-Alanyl-tRNA(Ala) + 14 L-Arginyl-tRNA(Arg) + 28 L-Asparaginyl-tRNA(Asn) + 5 L-Cysteinyl-tRNA(Cys) + 19 L-Glutaminyl-tRNA(Gln) + 26 Glycyl-tRNA(Gly) + 13 L-Histidyl-tRNA(His) + 20 L-Isoleucyl-tRNA(Ile) + 43 L-Leucyl-tRNA(Leu) + 28 L-Lysine-tRNA (Lys) + 11 L-Methionyl-tRNA (Met) + 28 L-Phenylalanyl-tRNA(Phe) + 16 L-Prolyl-tRNA(Pro) + 34 L-Seryl-tRNA(Ser) + 17 L-Threonyl-tRNA(Thr) + 2 L-Tryptophanyl-tRNA(Trp) + 39 L-Valyl-tRNA(Val) + 20 L-Aspartyl-tRNA(Asp) + 34 L-Glutamyl-tRNA(Glu) => 1746 H+ + 1746 Phosphate + 873 ADP + 873 GDP + 15 tRNA(Tyr) + 24 tRNA(Ala) + 14 tRNA(Arg) + 28 tRNA(Asn) + 5 tRNA(Cys) + 19 tRNA(Gln) + 26 tRNA(Gly) + 13 tRNA(His) + 20 tRNA(Ile) + 43 tRNA(Leu) + 28 tRNA(Lys) + 11 tRNA(Met) + 28 tRNA(Phe) + 16 tRNA(Pro) + 34 tRNA(Ser) + 17 tRNA(Thr) + 2 tRNA(Trp) + 39 tRNA(Val) + 20 tRNA(Asp) + 34 tRNA (Glu) + PAS_chr4_0335_peptide  (cytoplasm)

16075. r_PAS_chr4_0336_peptide_translation
   1426 H2O + 713 ATP + 713 GTP + 10 L-Tyrosyl-tRNA(Tyr) + 30 L-Alanyl-tRNA(Ala) + 11 L-Arginyl-tRNA(Arg) + 19 L-Asparaginyl-tRNA(Asn) + 16 L-Glutaminyl-tRNA(Gln) + 18 Glycyl-tRNA(Gly) + 7 L-Histidyl-tRNA(His) + 18 L-Isoleucyl-tRNA(Ile) + 33 L-Leucyl-tRNA(Leu) + 27 L-Lysine-tRNA (Lys) + 3 L-Methionyl-tRNA (Met) + 22 L-Phenylalanyl-tRNA(Phe) + 18 L-Prolyl-tRNA(Pro) + 25 L-Seryl-tRNA(Ser) + 24 L-Threonyl-tRNA(Thr) + 3 L-Tryptophanyl-tRNA(Trp) + 26 L-Valyl-tRNA(Val) + 21 L-Aspartyl-tRNA(Asp) + 25 L-Glutamyl-tRNA(Glu) => 1426 H+ + 1426 Phosphate + 713 ADP + 713 GDP + 10 tRNA(Tyr) + 30 tRNA(Ala) + 11 tRNA(Arg) + 19 tRNA(Asn) + 16 tRNA(Gln) + 18 tRNA(Gly) + 7 tRNA(His) + 18 tRNA(Ile) + 33 tRNA(Leu) + 27 tRNA(Lys) + 3 tRNA(Met) + 22 tRNA(Phe) + 18 tRNA(Pro) + 25 tRNA(Ser) + 24 tRNA(Thr) + 3 tRNA(Trp) + 26 tRNA(Val) + 21 tRNA(Asp) + 25 tRNA (Glu) + PAS_chr4_0336_peptide  (cytoplasm)

16076. r_PAS_chr4_0337_peptide_translation
   2306 H2O + 1153 ATP + 1153 GTP + 21 L-Tyrosyl-tRNA(Tyr) + 46 L-Alanyl-tRNA(Ala) + 16 L-Arginyl-tRNA(Arg) + 23 L-Asparaginyl-tRNA(Asn) + 14 L-Cysteinyl-tRNA(Cys) + 16 L-Glutaminyl-tRNA(Gln) + 58 Glycyl-tRNA(Gly) + 17 L-Histidyl-tRNA(His) + 54 L-Isoleucyl-tRNA(Ile) + 52 L-Leucyl-tRNA(Leu) + 31 L-Lysine-tRNA (Lys) + 14 L-Methionyl-tRNA (Met) + 34 L-Phenylalanyl-tRNA(Phe) + 16 L-Prolyl-tRNA(Pro) + 35 L-Seryl-tRNA(Ser) + 38 L-Threonyl-tRNA(Thr) + 10 L-Tryptophanyl-tRNA(Trp) + 30 L-Valyl-tRNA(Val) + 25 L-Aspartyl-tRNA(Asp) + 26 L-Glutamyl-tRNA(Glu) => 2306 H+ + 2306 Phosphate + 1153 ADP + 1153 GDP + 21 tRNA(Tyr) + 46 tRNA(Ala) + 16 tRNA(Arg) + 23 tRNA(Asn) + 14 tRNA(Cys) + 16 tRNA(Gln) + 58 tRNA(Gly) + 17 tRNA(His) + 54 tRNA(Ile) + 52 tRNA(Leu) + 31 tRNA(Lys) + 14 tRNA(Met) + 34 tRNA(Phe) + 16 tRNA(Pro) + 35 tRNA(Ser) + 38 tRNA(Thr) + 10 tRNA(Trp) + 30 tRNA(Val) + 25 tRNA(Asp) + 26 tRNA (Glu) + PAS_chr4_0337_peptide  (cytoplasm)

16077. r_PAS_chr4_0338_peptide_translation
   1034 H2O + 517 ATP + 517 GTP + 5 L-Tyrosyl-tRNA(Tyr) + 28 L-Alanyl-tRNA(Ala) + 6 L-Arginyl-tRNA(Arg) + 11 L-Asparaginyl-tRNA(Asn) + 2 L-Cysteinyl-tRNA(Cys) + 12 L-Glutaminyl-tRNA(Gln) + 30 Glycyl-tRNA(Gly) + 2 L-Histidyl-tRNA(His) + 14 L-Isoleucyl-tRNA(Ile) + 25 L-Leucyl-tRNA(Leu) + 16 L-Lysine-tRNA (Lys) + 8 L-Methionyl-tRNA (Met) + 11 L-Phenylalanyl-tRNA(Phe) + 10 L-Prolyl-tRNA(Pro) + 13 L-Seryl-tRNA(Ser) + 15 L-Threonyl-tRNA(Thr) + 21 L-Valyl-tRNA(Val) + 10 L-Aspartyl-tRNA(Asp) + 19 L-Glutamyl-tRNA(Glu) => 1034 H+ + 1034 Phosphate + 517 ADP + 517 GDP + 5 tRNA(Tyr) + 28 tRNA(Ala) + 6 tRNA(Arg) + 11 tRNA(Asn) + 2 tRNA(Cys) + 12 tRNA(Gln) + 30 tRNA(Gly) + 2 tRNA(His) + 14 tRNA(Ile) + 25 tRNA(Leu) + 16 tRNA(Lys) + 8 tRNA(Met) + 11 tRNA(Phe) + 10 tRNA(Pro) + 13 tRNA(Ser) + 15 tRNA(Thr) + 21 tRNA(Val) + 10 tRNA(Asp) + 19 tRNA (Glu) + PAS_chr4_0338_peptide  (cytoplasm)

16078. r_PAS_chr4_0339_peptide_translation
   1294 H2O + 647 ATP + 647 GTP + 16 L-Tyrosyl-tRNA(Tyr) + 16 L-Alanyl-tRNA(Ala) + 12 L-Arginyl-tRNA(Arg) + 12 L-Asparaginyl-tRNA(Asn) + 7 L-Cysteinyl-tRNA(Cys) + 13 L-Glutaminyl-tRNA(Gln) + 20 Glycyl-tRNA(Gly) + 7 L-Histidyl-tRNA(His) + 17 L-Isoleucyl-tRNA(Ile) + 26 L-Leucyl-tRNA(Leu) + 26 L-Lysine-tRNA (Lys) + 9 L-Methionyl-tRNA (Met) + 18 L-Phenylalanyl-tRNA(Phe) + 12 L-Prolyl-tRNA(Pro) + 21 L-Seryl-tRNA(Ser) + 9 L-Threonyl-tRNA(Thr) + 10 L-Tryptophanyl-tRNA(Trp) + 27 L-Valyl-tRNA(Val) + 21 L-Aspartyl-tRNA(Asp) + 24 L-Glutamyl-tRNA(Glu) => 1294 H+ + 1294 Phosphate + 647 ADP + 647 GDP + 16 tRNA(Tyr) + 16 tRNA(Ala) + 12 tRNA(Arg) + 12 tRNA(Asn) + 7 tRNA(Cys) + 13 tRNA(Gln) + 20 tRNA(Gly) + 7 tRNA(His) + 17 tRNA(Ile) + 26 tRNA(Leu) + 26 tRNA(Lys) + 9 tRNA(Met) + 18 tRNA(Phe) + 12 tRNA(Pro) + 21 tRNA(Ser) + 9 tRNA(Thr) + 10 tRNA(Trp) + 27 tRNA(Val) + 21 tRNA(Asp) + 24 tRNA (Glu) + PAS_chr4_0339_peptide  (cytoplasm)

16079. r_PAS_chr4_0341_peptide_translation
   1238 H2O + 619 ATP + 619 GTP + 9 L-Tyrosyl-tRNA(Tyr) + 28 L-Alanyl-tRNA(Ala) + 4 L-Arginyl-tRNA(Arg) + 17 L-Asparaginyl-tRNA(Asn) + L-Cysteinyl-tRNA(Cys) + 12 L-Glutaminyl-tRNA(Gln) + 31 Glycyl-tRNA(Gly) + 10 L-Histidyl-tRNA(His) + 29 L-Isoleucyl-tRNA(Ile) + 23 L-Leucyl-tRNA(Leu) + 20 L-Lysine-tRNA (Lys) + 3 L-Methionyl-tRNA (Met) + 13 L-Phenylalanyl-tRNA(Phe) + 16 L-Prolyl-tRNA(Pro) + 13 L-Seryl-tRNA(Ser) + 20 L-Threonyl-tRNA(Thr) + 2 L-Tryptophanyl-tRNA(Trp) + 28 L-Valyl-tRNA(Val) + 17 L-Aspartyl-tRNA(Asp) + 13 L-Glutamyl-tRNA(Glu) => 1238 H+ + 1238 Phosphate + 619 ADP + 619 GDP + 9 tRNA(Tyr) + 28 tRNA(Ala) + 4 tRNA(Arg) + 17 tRNA(Asn) + tRNA(Cys) + 12 tRNA(Gln) + 31 tRNA(Gly) + 10 tRNA(His) + 29 tRNA(Ile) + 23 tRNA(Leu) + 20 tRNA(Lys) + 3 tRNA(Met) + 13 tRNA(Phe) + 16 tRNA(Pro) + 13 tRNA(Ser) + 20 tRNA(Thr) + 2 tRNA(Trp) + 28 tRNA(Val) + 17 tRNA(Asp) + 13 tRNA (Glu) + PAS_chr4_0341_peptide  (cytoplasm)

16080. r_PAS_chr4_0342_peptide_translation
   4070 H2O + 2035 ATP + 2035 GTP + 58 L-Tyrosyl-tRNA(Tyr) + 54 L-Alanyl-tRNA(Ala) + 33 L-Arginyl-tRNA(Arg) + 66 L-Asparaginyl-tRNA(Asn) + 8 L-Cysteinyl-tRNA(Cys) + 39 L-Glutaminyl-tRNA(Gln) + 65 Glycyl-tRNA(Gly) + 20 L-Histidyl-tRNA(His) + 54 L-Isoleucyl-tRNA(Ile) + 84 L-Leucyl-tRNA(Leu) + 43 L-Lysine-tRNA (Lys) + 18 L-Methionyl-tRNA (Met) + 54 L-Phenylalanyl-tRNA(Phe) + 36 L-Prolyl-tRNA(Pro) + 100 L-Seryl-tRNA(Ser) + 78 L-Threonyl-tRNA(Thr) + 13 L-Tryptophanyl-tRNA(Trp) + 72 L-Valyl-tRNA(Val) + 71 L-Aspartyl-tRNA(Asp) + 51 L-Glutamyl-tRNA(Glu) => 4070 H+ + 4070 Phosphate + 2035 ADP + 2035 GDP + 58 tRNA(Tyr) + 54 tRNA(Ala) + 33 tRNA(Arg) + 66 tRNA(Asn) + 8 tRNA(Cys) + 39 tRNA(Gln) + 65 tRNA(Gly) + 20 tRNA(His) + 54 tRNA(Ile) + 84 tRNA(Leu) + 43 tRNA(Lys) + 18 tRNA(Met) + 54 tRNA(Phe) + 36 tRNA(Pro) + 100 tRNA(Ser) + 78 tRNA(Thr) + 13 tRNA(Trp) + 72 tRNA(Val) + 71 tRNA(Asp) + 51 tRNA (Glu) + PAS_chr4_0342_peptide  (cytoplasm)

16081. r_PAS_chr4_0343_peptide_translation
   1058 H2O + 529 ATP + 529 GTP + 5 L-Tyrosyl-tRNA(Tyr) + 14 L-Alanyl-tRNA(Ala) + 9 L-Arginyl-tRNA(Arg) + 9 L-Asparaginyl-tRNA(Asn) + 5 L-Cysteinyl-tRNA(Cys) + 19 L-Glutaminyl-tRNA(Gln) + 24 Glycyl-tRNA(Gly) + 7 L-Histidyl-tRNA(His) + 14 L-Isoleucyl-tRNA(Ile) + 26 L-Leucyl-tRNA(Leu) + 16 L-Lysine-tRNA (Lys) + 3 L-Methionyl-tRNA (Met) + 10 L-Phenylalanyl-tRNA(Phe) + 4 L-Prolyl-tRNA(Pro) + 22 L-Seryl-tRNA(Ser) + 12 L-Threonyl-tRNA(Thr) + 7 L-Tryptophanyl-tRNA(Trp) + 23 L-Valyl-tRNA(Val) + 18 L-Aspartyl-tRNA(Asp) + 17 L-Glutamyl-tRNA(Glu) => 1058 H+ + 1058 Phosphate + 529 ADP + 529 GDP + 5 tRNA(Tyr) + 14 tRNA(Ala) + 9 tRNA(Arg) + 9 tRNA(Asn) + 5 tRNA(Cys) + 19 tRNA(Gln) + 24 tRNA(Gly) + 7 tRNA(His) + 14 tRNA(Ile) + 26 tRNA(Leu) + 16 tRNA(Lys) + 3 tRNA(Met) + 10 tRNA(Phe) + 4 tRNA(Pro) + 22 tRNA(Ser) + 12 tRNA(Thr) + 7 tRNA(Trp) + 23 tRNA(Val) + 18 tRNA(Asp) + 17 tRNA (Glu) + PAS_chr4_0343_peptide  (cytoplasm)

16082. r_PAS_chr4_0344_peptide_translation
   1222 H2O + 611 ATP + 611 GTP + 15 L-Tyrosyl-tRNA(Tyr) + 21 L-Alanyl-tRNA(Ala) + 13 L-Arginyl-tRNA(Arg) + 18 L-Asparaginyl-tRNA(Asn) + 7 L-Cysteinyl-tRNA(Cys) + 6 L-Glutaminyl-tRNA(Gln) + 19 Glycyl-tRNA(Gly) + 6 L-Histidyl-tRNA(His) + 13 L-Isoleucyl-tRNA(Ile) + 26 L-Leucyl-tRNA(Leu) + 21 L-Lysine-tRNA (Lys) + 7 L-Methionyl-tRNA (Met) + 8 L-Phenylalanyl-tRNA(Phe) + 14 L-Prolyl-tRNA(Pro) + 21 L-Seryl-tRNA(Ser) + 18 L-Threonyl-tRNA(Thr) + 4 L-Tryptophanyl-tRNA(Trp) + 20 L-Valyl-tRNA(Val) + 19 L-Aspartyl-tRNA(Asp) + 29 L-Glutamyl-tRNA(Glu) => 1222 H+ + 1222 Phosphate + 611 ADP + 611 GDP + 15 tRNA(Tyr) + 21 tRNA(Ala) + 13 tRNA(Arg) + 18 tRNA(Asn) + 7 tRNA(Cys) + 6 tRNA(Gln) + 19 tRNA(Gly) + 6 tRNA(His) + 13 tRNA(Ile) + 26 tRNA(Leu) + 21 tRNA(Lys) + 7 tRNA(Met) + 8 tRNA(Phe) + 14 tRNA(Pro) + 21 tRNA(Ser) + 18 tRNA(Thr) + 4 tRNA(Trp) + 20 tRNA(Val) + 19 tRNA(Asp) + 29 tRNA (Glu) + PAS_chr4_0344_peptide  (cytoplasm)

16083. r_PAS_chr4_0347_peptide_translation
   1658 H2O + 829 ATP + 829 GTP + 18 L-Tyrosyl-tRNA(Tyr) + 25 L-Alanyl-tRNA(Ala) + 13 L-Arginyl-tRNA(Arg) + 18 L-Asparaginyl-tRNA(Asn) + L-Cysteinyl-tRNA(Cys) + 27 L-Glutaminyl-tRNA(Gln) + 23 Glycyl-tRNA(Gly) + 4 L-Histidyl-tRNA(His) + 32 L-Isoleucyl-tRNA(Ile) + 59 L-Leucyl-tRNA(Leu) + 38 L-Lysine-tRNA (Lys) + 5 L-Methionyl-tRNA (Met) + 20 L-Phenylalanyl-tRNA(Phe) + 8 L-Prolyl-tRNA(Pro) + 38 L-Seryl-tRNA(Ser) + 24 L-Threonyl-tRNA(Thr) + 4 L-Tryptophanyl-tRNA(Trp) + 19 L-Valyl-tRNA(Val) + 14 L-Aspartyl-tRNA(Asp) + 24 L-Glutamyl-tRNA(Glu) => 1658 H+ + 1658 Phosphate + 829 ADP + 829 GDP + 18 tRNA(Tyr) + 25 tRNA(Ala) + 13 tRNA(Arg) + 18 tRNA(Asn) + tRNA(Cys) + 27 tRNA(Gln) + 23 tRNA(Gly) + 4 tRNA(His) + 32 tRNA(Ile) + 59 tRNA(Leu) + 38 tRNA(Lys) + 5 tRNA(Met) + 20 tRNA(Phe) + 8 tRNA(Pro) + 38 tRNA(Ser) + 24 tRNA(Thr) + 4 tRNA(Trp) + 19 tRNA(Val) + 14 tRNA(Asp) + 24 tRNA (Glu) + PAS_chr4_0347_peptide  (cytoplasm)

16084. r_PAS_chr4_0352_peptide_translation
   2970 H2O + 1485 ATP + 1485 GTP + 29 L-Tyrosyl-tRNA(Tyr) + 42 L-Alanyl-tRNA(Ala) + 30 L-Arginyl-tRNA(Arg) + 38 L-Asparaginyl-tRNA(Asn) + 12 L-Cysteinyl-tRNA(Cys) + 20 L-Glutaminyl-tRNA(Gln) + 47 Glycyl-tRNA(Gly) + 17 L-Histidyl-tRNA(His) + 52 L-Isoleucyl-tRNA(Ile) + 85 L-Leucyl-tRNA(Leu) + 52 L-Lysine-tRNA (Lys) + 8 L-Methionyl-tRNA (Met) + 36 L-Phenylalanyl-tRNA(Phe) + 36 L-Prolyl-tRNA(Pro) + 68 L-Seryl-tRNA(Ser) + 46 L-Threonyl-tRNA(Thr) + 2 L-Tryptophanyl-tRNA(Trp) + 36 L-Valyl-tRNA(Val) + 43 L-Aspartyl-tRNA(Asp) + 43 L-Glutamyl-tRNA(Glu) => 2970 H+ + 2970 Phosphate + 1485 ADP + 1485 GDP + 29 tRNA(Tyr) + 42 tRNA(Ala) + 30 tRNA(Arg) + 38 tRNA(Asn) + 12 tRNA(Cys) + 20 tRNA(Gln) + 47 tRNA(Gly) + 17 tRNA(His) + 52 tRNA(Ile) + 85 tRNA(Leu) + 52 tRNA(Lys) + 8 tRNA(Met) + 36 tRNA(Phe) + 36 tRNA(Pro) + 68 tRNA(Ser) + 46 tRNA(Thr) + 2 tRNA(Trp) + 36 tRNA(Val) + 43 tRNA(Asp) + 43 tRNA (Glu) + PAS_chr4_0352_peptide  (cytoplasm)

16085. r_PAS_chr4_0355_peptide_translation
   742 H2O + 371 ATP + 371 GTP + 4 L-Tyrosyl-tRNA(Tyr) + 11 L-Alanyl-tRNA(Ala) + 6 L-Arginyl-tRNA(Arg) + 14 L-Asparaginyl-tRNA(Asn) + 8 L-Cysteinyl-tRNA(Cys) + 7 L-Glutaminyl-tRNA(Gln) + 7 Glycyl-tRNA(Gly) + 6 L-Histidyl-tRNA(His) + 7 L-Isoleucyl-tRNA(Ile) + 18 L-Leucyl-tRNA(Leu) + 18 L-Lysine-tRNA (Lys) + 4 L-Methionyl-tRNA (Met) + 8 L-Phenylalanyl-tRNA(Phe) + 8 L-Prolyl-tRNA(Pro) + 14 L-Seryl-tRNA(Ser) + 7 L-Threonyl-tRNA(Thr) + L-Tryptophanyl-tRNA(Trp) + 11 L-Valyl-tRNA(Val) + 13 L-Aspartyl-tRNA(Asp) + 13 L-Glutamyl-tRNA(Glu) => 742 H+ + 742 Phosphate + 371 ADP + 371 GDP + 4 tRNA(Tyr) + 11 tRNA(Ala) + 6 tRNA(Arg) + 14 tRNA(Asn) + 8 tRNA(Cys) + 7 tRNA(Gln) + 7 tRNA(Gly) + 6 tRNA(His) + 7 tRNA(Ile) + 18 tRNA(Leu) + 18 tRNA(Lys) + 4 tRNA(Met) + 8 tRNA(Phe) + 8 tRNA(Pro) + 14 tRNA(Ser) + 7 tRNA(Thr) + tRNA(Trp) + 11 tRNA(Val) + 13 tRNA(Asp) + 13 tRNA (Glu) + PAS_chr4_0355_peptide  (cytoplasm)

16086. r_PAS_chr4_0356_peptide_translation
   6570 H2O + 3285 ATP + 3285 GTP + 41 L-Tyrosyl-tRNA(Tyr) + 60 L-Alanyl-tRNA(Ala) + 81 L-Arginyl-tRNA(Arg) + 118 L-Asparaginyl-tRNA(Asn) + 20 L-Cysteinyl-tRNA(Cys) + 51 L-Glutaminyl-tRNA(Gln) + 87 Glycyl-tRNA(Gly) + 50 L-Histidyl-tRNA(His) + 110 L-Isoleucyl-tRNA(Ile) + 196 L-Leucyl-tRNA(Leu) + 103 L-Lysine-tRNA (Lys) + 28 L-Methionyl-tRNA (Met) + 55 L-Phenylalanyl-tRNA(Phe) + 67 L-Prolyl-tRNA(Pro) + 147 L-Seryl-tRNA(Ser) + 121 L-Threonyl-tRNA(Thr) + 18 L-Tryptophanyl-tRNA(Trp) + 86 L-Valyl-tRNA(Val) + 104 L-Aspartyl-tRNA(Asp) + 99 L-Glutamyl-tRNA(Glu) => 6570 H+ + 6570 Phosphate + 3285 ADP + 3285 GDP + 41 tRNA(Tyr) + 60 tRNA(Ala) + 81 tRNA(Arg) + 118 tRNA(Asn) + 20 tRNA(Cys) + 51 tRNA(Gln) + 87 tRNA(Gly) + 50 tRNA(His) + 110 tRNA(Ile) + 196 tRNA(Leu) + 103 tRNA(Lys) + 28 tRNA(Met) + 55 tRNA(Phe) + 67 tRNA(Pro) + 147 tRNA(Ser) + 121 tRNA(Thr) + 18 tRNA(Trp) + 86 tRNA(Val) + 104 tRNA(Asp) + 99 tRNA (Glu) + PAS_chr4_0356_peptide  (cytoplasm)

16087. r_PAS_chr4_0368_peptide_translation
   1350 H2O + 675 ATP + 675 GTP + 11 L-Tyrosyl-tRNA(Tyr) + 31 L-Alanyl-tRNA(Ala) + 12 L-Arginyl-tRNA(Arg) + 12 L-Asparaginyl-tRNA(Asn) + 10 L-Glutaminyl-tRNA(Gln) + 21 Glycyl-tRNA(Gly) + 5 L-Histidyl-tRNA(His) + 18 L-Isoleucyl-tRNA(Ile) + 39 L-Leucyl-tRNA(Leu) + 23 L-Lysine-tRNA (Lys) + 6 L-Methionyl-tRNA (Met) + 11 L-Phenylalanyl-tRNA(Phe) + 11 L-Prolyl-tRNA(Pro) + 35 L-Seryl-tRNA(Ser) + 28 L-Threonyl-tRNA(Thr) + 5 L-Tryptophanyl-tRNA(Trp) + 35 L-Valyl-tRNA(Val) + 8 L-Aspartyl-tRNA(Asp) + 16 L-Glutamyl-tRNA(Glu) => 1350 H+ + 1350 Phosphate + 675 ADP + 675 GDP + 11 tRNA(Tyr) + 31 tRNA(Ala) + 12 tRNA(Arg) + 12 tRNA(Asn) + 10 tRNA(Gln) + 21 tRNA(Gly) + 5 tRNA(His) + 18 tRNA(Ile) + 39 tRNA(Leu) + 23 tRNA(Lys) + 6 tRNA(Met) + 11 tRNA(Phe) + 11 tRNA(Pro) + 35 tRNA(Ser) + 28 tRNA(Thr) + 5 tRNA(Trp) + 35 tRNA(Val) + 8 tRNA(Asp) + 16 tRNA (Glu) + PAS_chr4_0368_peptide  (cytoplasm)

16088. r_PAS_chr4_0369_peptide_translation
   4246 H2O + 2123 ATP + 2123 GTP + 41 L-Tyrosyl-tRNA(Tyr) + 100 L-Alanyl-tRNA(Ala) + 49 L-Arginyl-tRNA(Arg) + 32 L-Asparaginyl-tRNA(Asn) + 4 L-Cysteinyl-tRNA(Cys) + 30 L-Glutaminyl-tRNA(Gln) + 60 Glycyl-tRNA(Gly) + 16 L-Histidyl-tRNA(His) + 63 L-Isoleucyl-tRNA(Ile) + 111 L-Leucyl-tRNA(Leu) + 54 L-Lysine-tRNA (Lys) + 9 L-Methionyl-tRNA (Met) + 45 L-Phenylalanyl-tRNA(Phe) + 63 L-Prolyl-tRNA(Pro) + 106 L-Seryl-tRNA(Ser) + 51 L-Threonyl-tRNA(Thr) + 12 L-Tryptophanyl-tRNA(Trp) + 77 L-Valyl-tRNA(Val) + 55 L-Aspartyl-tRNA(Asp) + 83 L-Glutamyl-tRNA(Glu) => 4246 H+ + 4246 Phosphate + 2123 ADP + 2123 GDP + 41 tRNA(Tyr) + 100 tRNA(Ala) + 49 tRNA(Arg) + 32 tRNA(Asn) + 4 tRNA(Cys) + 30 tRNA(Gln) + 60 tRNA(Gly) + 16 tRNA(His) + 63 tRNA(Ile) + 111 tRNA(Leu) + 54 tRNA(Lys) + 9 tRNA(Met) + 45 tRNA(Phe) + 63 tRNA(Pro) + 106 tRNA(Ser) + 51 tRNA(Thr) + 12 tRNA(Trp) + 77 tRNA(Val) + 55 tRNA(Asp) + 83 tRNA (Glu) + PAS_chr4_0369_peptide  (cytoplasm)

16089. r_PAS_chr4_0387_peptide_translation
   1670 H2O + 835 ATP + 835 GTP + 8 L-Tyrosyl-tRNA(Tyr) + 29 L-Alanyl-tRNA(Ala) + 31 L-Arginyl-tRNA(Arg) + 14 L-Asparaginyl-tRNA(Asn) + 2 L-Cysteinyl-tRNA(Cys) + 15 L-Glutaminyl-tRNA(Gln) + 32 Glycyl-tRNA(Gly) + 4 L-Histidyl-tRNA(His) + 29 L-Isoleucyl-tRNA(Ile) + 44 L-Leucyl-tRNA(Leu) + 29 L-Lysine-tRNA (Lys) + 12 L-Methionyl-tRNA (Met) + 18 L-Phenylalanyl-tRNA(Phe) + 18 L-Prolyl-tRNA(Pro) + 16 L-Seryl-tRNA(Ser) + 21 L-Threonyl-tRNA(Thr) + L-Tryptophanyl-tRNA(Trp) + 26 L-Valyl-tRNA(Val) + 25 L-Aspartyl-tRNA(Asp) + 43 L-Glutamyl-tRNA(Glu) => 1670 H+ + 1670 Phosphate + 835 ADP + 835 GDP + 8 tRNA(Tyr) + 29 tRNA(Ala) + 31 tRNA(Arg) + 14 tRNA(Asn) + 2 tRNA(Cys) + 15 tRNA(Gln) + 32 tRNA(Gly) + 4 tRNA(His) + 29 tRNA(Ile) + 44 tRNA(Leu) + 29 tRNA(Lys) + 12 tRNA(Met) + 18 tRNA(Phe) + 18 tRNA(Pro) + 16 tRNA(Ser) + 21 tRNA(Thr) + tRNA(Trp) + 26 tRNA(Val) + 25 tRNA(Asp) + 43 tRNA (Glu) + PAS_chr4_0387_peptide  (cytoplasm)